model (cdalldorf/coralme): Cofactor and Prosthetic Group Biosynthesis
Organism: Pseudomonas aeruginosa PAO1
138 reactions and 138 genes.
The model file names no subsystems; reactions are grouped by the subsystem or pathway that their identifiers have in BiGG, VMH, KEGG or MetaCyc, so a group may be only a fragment of its pathway.

1. 5-amino-6-(5-phosphoribosylamino)uracil reductase, EC 1.1.1.193, 3.5.4.26
   5-Amino-6-(5'-phosphoribosylamino)uracil + H+ + Nicotinamide adenine dinucleotide phosphate - reduced -> 5-Amino-6-(5'-phosphoribitylamino)uracil + Nicotinamide adenine dinucleotide phosphate  (cytosol)
   Genes: ribD

2. Pyrimidine phosphatase, EC 3.1.3.104, 3.1.3.-
   5-Amino-6-(5'-phosphoribitylamino)uracil + H2O -> 4-(1-D-Ribitylamino)-5-aminouracil + Phosphate  (cytosol)

3. Riboflavin synthase, EC 2.5.1.78, 2.5.1.9
   4-(1-D-Ribitylamino)-5-aminouracil + 3,4-dihydroxy-2-butanone 4-phosphate -> 6,7-Dimethyl-8-(1-D-ribityl)lumazine + 2 H2O + Phosphate  (cytosol)
   Genes: ribE

4. Riboflavin synthase, EC 2.5.1.9
   2 6,7-Dimethyl-8-(1-D-ribityl)lumazine -> 4-(1-D-Ribitylamino)-5-aminouracil + Riboflavin  (cytosol)
   Genes: ribC

5. Flavin reductase (NAD), EC 1.5.1.36, 1.5.1.41
   H+ + Nicotinamide adenine dinucleotide - reduced + Riboflavin -> Nicotinamide adenine dinucleotide + Reduced riboflavin  (cytosol)
   Genes: hpaC

6. Riboflavin kinase, EC 2.7.1.26, 2.7.7.2
   ATP + Riboflavin -> ADP + FMN + H+  (cytosol)
   Genes: ribF

7. FMN adenylyltransferase, EC 2.7.7.2, 2.7.1.26
   ATP + FMN + H+ -> Flavin adenine dinucleotide oxidized + Diphosphate  (cytosol)
   Genes: ribF

8. FMN reductase, EC 1.5.1.-, 1.5.1.36, 1.5.1.39, 1.5.1.41, 1.5.1.42
   FMN + H+ + Nicotinamide adenine dinucleotide - reduced -> Reduced FMN + Nicotinamide adenine dinucleotide  (cytosol)
   Genes: hpaC

9. FMN reductase, EC 1.5.1.38
   FMN + H+ + Nicotinamide adenine dinucleotide phosphate - reduced -> Reduced FMN + Nicotinamide adenine dinucleotide phosphate  (cytosol)
   Genes: PA3446 or msuE

10. Aspartate 1-decarboxylase, EC 4.1.1.11, 4.1.1.15
   L-Aspartate + H+ -> Beta-Alanine + CO2  (cytosol)
   Genes: panD

11. Pantothenate synthase, EC 6.3.2.1
   Beta-Alanine + ATP + (R)-Pantoate -> AMP + H+ + (R)-Pantothenate + Diphosphate  (cytosol)
   Genes: panC

12. Pantothenate kinase, EC 2.7.1.33
   ATP + (R)-Pantothenate -> D-4'-Phosphopantothenate + ADP + H+  (cytosol)
   Genes: PA4279

13. L-aspartate oxidase, EC 1.4.3.16
   L-Aspartate + O2 -> Hydrogen peroxide + H+ + Iminoaspartate  (cytosol)
   Genes: nadB

14. Quinolinate synthase, EC 2.5.1.72
   Dihydroxyacetone phosphate + Iminoaspartate -> 2 H2O + Phosphate + Quinolinate  (cytosol)
   Genes: nadA

15. Nicotinate-nucleotide diphosphorylase (carboxylating), EC 2.4.2.19
   2 H+ + 5-Phospho-alpha-D-ribose 1-diphosphate + Quinolinate -> CO2 + Nicotinate D-ribonucleotide + Diphosphate  (cytosol)
   Genes: nadC

16. Nicotinate-nucleotide dimethylbenzimidazole phosphoribosyltransferase, EC 2.4.2.21
   5,6-Dimethylbenzimidazole + Nicotinate D-ribonucleotide -> N1-(5-Phospho-alpha-D-ribosyl)-5,6-dimethylbenzimidazole + H+ + Nicotinate  (cytosol)
   Genes: cobU

17. Alpha-ribazole 5-phosphate phosphatase, EC 3.1.3.73
   N1-(5-Phospho-alpha-D-ribosyl)-5,6-dimethylbenzimidazole + H2O -> Phosphate + N1-(alpha-D-ribosyl)-5,6-dimethylbenzimidazole  (cytosol)
   Genes: PA1280

18. Adenosylcobalamin 5'-phosphate synthase, EC 2.7.8.26
   Adenosine-GDP-cobinamide + N1-(alpha-D-ribosyl)-5,6-dimethylbenzimidazole -> Adenosylcobalamin + GMP + H+  (cytosol)
   Genes: cobV

19. Nicotinic acid mononucleotide pyrophosphorylase, EC 6.3.4.21
   ATP + H2O + Nicotinate + 5-Phospho-alpha-D-ribose 1-diphosphate -> ADP + Nicotinate D-ribonucleotide + Phosphate + Diphosphate  (cytosol)
   Genes: pncB1 or pncB2

20. Chorismate pyruvate lyase, EC 4.1.3.40
   Chorismate -> 4-Hydroxybenzoate + Pyruvate  (cytosol)
   Genes: PA5357

21. Hydroxybenzoate octaprenyltransferase, EC 2.5.1.39
   4-Hydroxybenzoate + All-trans-Octaprenyl diphosphate -> 3-Octaprenyl-4-hydroxybenzoate + Diphosphate  (cytosol)
   Genes: ubiA

22. Octaprenyl-hydroxybenzoate decarboxylase, EC 4.1.1.98
   3-Octaprenyl-4-hydroxybenzoate + H+ -> 2-Octaprenylphenol + CO2  (cytosol)
   Genes: (PA5237 and PA4019) or (PA0254 and PA4019)

23. 2-Octaprenylphenol hydroxylase
   2-Octaprenylphenol + 0.5 O2 -> 2-Octaprenyl-6-hydroxyphenol  (cytosol)
   Genes: ubiB

24. 1-deoxy-D-xylulose 5-phosphate synthase, EC 2.2.1.7
   Glyceraldehyde 3-phosphate + H+ + Pyruvate -> CO2 + 1-deoxy-D-xylulose 5-phosphate  (cytosol)
   Genes: dxs

25. 1-deoxy-D-xylulose reductoisomerase, EC 1.1.1.267
   1-deoxy-D-xylulose 5-phosphate + H+ + Nicotinamide adenine dinucleotide phosphate - reduced -> 2-C-methyl-D-erythritol 4-phosphate + Nicotinamide adenine dinucleotide phosphate  (cytosol)
   Genes: dxr

26. 2-C-methyl-D-erythritol 4-phosphate cytidylyltransferase, EC 2.7.7.60
   2-C-methyl-D-erythritol 4-phosphate + CTP + H+ -> 4-(cytidine 5'-diphospho)-2-C-methyl-D-erythritol + Diphosphate  (cytosol)
   Genes: ygbP

27. 4-(cytidine 5'-diphospho)-2-C-methyl-D-erythritol kinase, EC 2.7.1.148
   4-(cytidine 5'-diphospho)-2-C-methyl-D-erythritol + ATP -> 2-phospho-4-(cytidine 5'-diphospho)-2-C-methyl-D-erythritol + ADP + H+  (cytosol)
   Genes: ipk

28. 2-C-methyl-D-erythritol 2,4-cyclodiphosphate synthase, EC 4.6.1.12
   2-phospho-4-(cytidine 5'-diphospho)-2-C-methyl-D-erythritol -> 2-C-methyl-D-erythritol 2,4-cyclodiphosphate + CMP  (cytosol)
   Genes: ygbB

29. 2C-methyl-D-erythritol 2,4 cyclodiphosphate dehydratase, EC 1.17.7.1, 1.17.7.3
   2-C-methyl-D-erythritol 2,4-cyclodiphosphate + Nicotinamide adenine dinucleotide - reduced -> 1-hydroxy-2-methyl-2-(E)-butenyl 4-diphosphate + H2O + Nicotinamide adenine dinucleotide  (cytosol)
   Genes: gcpE

30. 1-hydroxy-2-methyl-2-(E)-butenyl 4-diphosphate reductase (dmpp), EC 1.17.1.2
   1-hydroxy-2-methyl-2-(E)-butenyl 4-diphosphate + H+ + Nicotinamide adenine dinucleotide - reduced -> Dimethylallyl diphosphate + H2O + Nicotinamide adenine dinucleotide  (cytosol)
   Genes: lytB

31. Dimethylallyltranstransferase, EC 2.5.1.1, 2.5.1.10, 2.5.1.29
   Dimethylallyl diphosphate + Isopentenyl diphosphate -> Geranyl diphosphate + Diphosphate  (cytosol)
   Genes: ispA

32. Geranyltranstransferase, EC 2.5.1.10, 2.5.1.1, 2.5.1.29
   Geranyl diphosphate + Isopentenyl diphosphate -> Farnesyl diphosphate + Diphosphate  (cytosol)
   Genes: ispA

33. Heme O synthase, EC 2.5.1.-
   Farnesyl diphosphate + H2O + Protoheme -> Heme O + Diphosphate  (cytosol)
   Genes: cyoE or PA0113

34. Octaprenyl pyrophosphate synthase, EC 2.5.1.90
   Farnesyl diphosphate + 5 Isopentenyl diphosphate -> All-trans-Octaprenyl diphosphate + 5 Diphosphate  (cytosol)
   Genes: ispB

35. Undecaprenyl diphosphate synthase, EC 2.5.1.-, 2.5.1.31
   Farnesyl diphosphate + 8 Isopentenyl diphosphate -> 8 Diphosphate + Undecaprenyl diphosphate  (cytosol)
   Genes: uppS

36. Isopentenyl-diphosphate D-isomerase, EC 5.3.3.2
   Isopentenyl diphosphate <-> Dimethylallyl diphosphate  (cytosol)
   Genes: PA4841

37. 1-hydroxy-2-methyl-2-(E)-butenyl 4-diphosphate reductase (ipdp), EC 1.17.1.2
   1-hydroxy-2-methyl-2-(E)-butenyl 4-diphosphate + H+ + Nicotinamide adenine dinucleotide - reduced -> H2O + Isopentenyl diphosphate + Nicotinamide adenine dinucleotide  (cytosol)
   Genes: lytB

38. Pyridoxine 5'-phosphate synthase, EC 1.1.1.262, 2.6.99.2
   1-deoxy-D-xylulose 5-phosphate + Nicotinamide adenine dinucleotide + O-Phospho-4-hydroxy-L-threonine -> CO2 + 2 H2O + H+ + Nicotinamide adenine dinucleotide - reduced + Pyridoxine 5'-phosphate + Phosphate  (cytosol)
   Genes: pdxA and pdxJ

39. Pyridoxine 5'-phosphate oxidase, EC 1.4.3.5
   O2 + Pyridoxine 5'-phosphate -> Hydrogen peroxide + Pyridoxal 5'-phosphate  (cytosol)
   Genes: pdxH

40. Pyridoxal 5-phosphate phosphatase, EC 3.1.3.74, 2.7.1.35
   H2O + Pyridoxal 5'-phosphate -> Phosphate + Pyridoxal  (cytosol)
   Genes: pdxY

41. Pyridoxal kinase, EC 2.7.1.35
   ATP + Pyridoxal -> ADP + H+ + Pyridoxal 5'-phosphate  (cytosol)
   Genes: pdxY

42. Pyridoxine 5-phosphate phosphatase, EC 3.1.3.74, 2.7.1.35
   H2O + Pyridoxine 5'-phosphate -> Phosphate + Pyridoxine  (cytosol)
   Genes: pdxY

43. Cyclic pyranopterin monophosphate synthase, EC 4.1.99.18
   GTP + H2O -> Cyclic pyranopterin monophosphate + Diphosphate  (cytosol)
   Genes: moaA1 and moaC

44. Molybdopterin synthase, EC 2.8.1.12
   Cyclic pyranopterin monophosphate + Cu2+ + 2 MoaD Protein with thiocarboxylate -> 5 H+ + 2 MoaD Protein with carboxylate + Molybdopterin  (cytosol)
   Genes: moaD and moaE

45. Molybdopterin synthase sulfurylase
   ATP + H+ + MoaD Protein with carboxylate -> MoaD Protein with bound AMP + Diphosphate  (cytosol)
   Genes: moeB

46. MoaD sulfuration (nadh, assumed), EC 2.8.1.7
   IscS with bound sulfur + MoaD Protein with bound AMP + Nicotinamide adenine dinucleotide - reduced -> AMP + IscS sulfur acceptor protein + MoaD Protein with thiocarboxylate + Nicotinamide adenine dinucleotide  (cytosol)
   Genes: (iscS or PA2062) and moaD

47. ISC Cysteine desulfuration, EC 2.8.1.7
   L-Cysteine + IscS sulfur acceptor protein -> L-Alanine + IscS with bound sulfur  (cytosol)
   Genes: iscS or PA2062

48. 8-amino-7-oxononanoate synthase, EC 2.3.1.47
   L-Alanine + H+ + Pimeloyl-CoA <-> 8-Amino-7-oxononanoate + CO2 + Coenzyme A  (cytosol)
   Genes: bioF

49. Adenosylmethionine-8-amino-7-oxononanoate transaminase, EC 2.6.1.62
   8-Amino-7-oxononanoate + S-Adenosyl-L-methionine <-> S-Adenosyl-4-methylthio-2-oxobutanoate + 7,8-Diaminononanoate  (cytosol)
   Genes: bioA

50. Dethiobiotin synthase, EC 6.3.3.3
   ATP + CO2 + 7,8-Diaminononanoate -> ADP + Dethiobiotin + 3 H+ + Phosphate  (cytosol)
   Genes: bioD

51. Biotin synthase, EC 2.8.1.6
   [2Fe-2S] iron-sulfur cluster + S-Adenosyl-L-methionine + Dethiobiotin -> [2Fe-1S] desulfurated iron-sulfur cluster + Biotin + 5'-Deoxyadenosine + H+ + L-Methionine  (cytosol)
   Genes: bioB

52. ISC [2Fe-2S] regeneration, EC 2.8.1.7
   [2Fe-1S] desulfurated iron-sulfur cluster + IscS with bound sulfur + IscU scaffold protein -> 4 H+ + IscS sulfur acceptor protein + IscU with bound [2Fe-2S] cluster  (cytosol)
   Genes: (iscS or PA2062) and iscU

53. ISC [2Fe-2S] Transfer
   4 H+ + IscU with bound [2Fe-2S] cluster -> [2Fe-2S] iron-sulfur cluster + IscU scaffold protein  (cytosol)
   Genes: iscA and iscU

54. ISC [2Fe-2S] Synthesis II, EC 2.8.1.7
   Flavin adenine dinucleotide reduced + 2 Fe2+ + 2 IscS with bound sulfur + IscU with bound [2Fe-2S] cluster -> Flavin adenine dinucleotide oxidized + 6 H+ + 2 IscS sulfur acceptor protein + IscU with two bound [2Fe-2S] clusters  (cytosol)
   Genes: iscS and iscU

55. 5'-deoxyadenosine nuclosidase
   5'-Deoxyadenosine + H2O -> 5'-deoxyribose + Adenine  (cytosol)

56. Molybdopterin adenylyltransferase, EC 2.7.7.75
   ATP + H+ + Molybdopterin -> Adenylated molybdopterin + Diphosphate  (cytosol)
   Genes: moaB2

57. Bis-molybdenum cofactor synthase, EC 2.10.1.1
   Molybdenum cofactor + Adenylated molybdopterin -> AMP + Bis-molybdenum cofactor + Cu2+  (cytosol)
   Genes: moeA2

58. Bis-molybdopterin guanine dinucleotide synthase (single GDP), EC 2.7.7.77
   Bis-molybdenum cofactor + GTP + H+ -> Bis-molybdopterin mono-guanine dinucleotide + Diphosphate  (cytosol)
   Genes: mobA

59. Bis-molybdopterin guanine dinucleotide synthase, EC 2.7.7.77
   Bis-molybdopterin mono-guanine dinucleotide + GTP + H+ -> Bis-molybdopterin guanine dinucleotide + Diphosphate  (cytosol)
   Genes: mobA

60. Molybdenum cofactor synthase, EC 2.10.1.1
   2 H+ + Molybdate + Adenylated molybdopterin -> AMP + Cu2+ + H2O + Molybdenum cofactor  (cytosol)
   Genes: moeA2

61. 3,4-Dihydroxy-2-butanone-4-phosphate synthase, EC 4.1.99.12, 3.5.4.25
   D-Ribulose 5-phosphate -> 3,4-dihydroxy-2-butanone 4-phosphate + Formate + H+  (cytosol)
   Genes: ribB

62. Erythrose 4-phosphate dehydrogenase, EC 1.2.1.72
   D-Erythrose 4-phosphate + H2O + Nicotinamide adenine dinucleotide <-> 4-Phospho-D-erythronate + 2 H+ + Nicotinamide adenine dinucleotide - reduced  (cytosol)
   Genes: epd

63. Erythronate 4-phosphate (4per) dehydrogenase, EC 1.1.1.290
   4-Phospho-D-erythronate + Nicotinamide adenine dinucleotide <-> H+ + Nicotinamide adenine dinucleotide - reduced + 2-Oxo-3-hydroxy-4-phosphobutanoate  (cytosol)
   Genes: pdxB

64. O-Phospho-4-hydroxy-L-threonine:2-oxoglutarate aminotransferase, EC 2.6.1.52
   L-Glutamate + 2-Oxo-3-hydroxy-4-phosphobutanoate <-> 2-Oxoglutarate + O-Phospho-4-hydroxy-L-threonine  (cytosol)
   Genes: serC

65. 4-Hydroxy-L-threonine synthase, EC 4.2.3.-, 4.2.3.1
   H2O + O-Phospho-4-hydroxy-L-threonine -> 4-Hydroxy-L-threonine + Phosphate  (cytosol)
   Genes: thrC

66. GDP diphosphokinase, EC 2.7.6.5
   ATP + GDP -> AMP + H+ + Guanosine 3',5'-bis(diphosphate)  (cytosol)
   Genes: spoT

67. Guanosine-3',5'-bis(diphosphate) 3'-diphosphatase, EC 3.1.7.2, 2.7.6.5
   H2O + Guanosine 3',5'-bis(diphosphate) -> GDP + Diphosphate  (cytosol)
   Genes: PA0431 or spoT

68. Glutathione oxidoreductase, EC 1.8.1.7
   Oxidized glutathione + H+ + Nicotinamide adenine dinucleotide phosphate - reduced <-> 2 Reduced glutathione + Nicotinamide adenine dinucleotide phosphate  (cytosol)
   Genes: gor

69. Formaldehyde glutathione ligase (spontaneous), EC 4.4.1.22
   Formaldehyde + Reduced glutathione <-> Hydroxymethylglutathione  (cytosol)
   Genes: PA_s0001

70. Formaldehyde dehydrogenase, EC 1.1.1.-, 1.1.1.284, 1.1.1.1
   Hydroxymethylglutathione + Nicotinamide adenine dinucleotide <-> S-Formylglutathione + H+ + Nicotinamide adenine dinucleotide - reduced  (cytosol)
   Genes: adhC

71. S-Formylglutathione hydralase, EC 3.1.2.12
   S-Formylglutathione + H2O -> Formate + Reduced glutathione + H+  (cytosol)
   Genes: PA3628

72. Glutathione hydralase (periplasmic), EC 3.4.19.-, 3.4.19.13, 2.3.2.2
   Reduced glutathione + H2O -> Cys-Gly + L-Glutamate  (periplasm)
   Genes: ggt

73. GTP cyclohydrolase I, EC 3.5.4.16
   GTP + H2O -> 2-Amino-4-hydroxy-6-(erythro-1,2,3-trihydroxypropyl)dihydropteridine triphosphate + Formate + H+  (cytosol)
   Genes: folE1 or folE2 or PA5539

74. 6-carboxy-5,6,7,8-tetrahydropterin synthase, EC 4.1.2.50, 4.2.3.12
   2-Amino-4-hydroxy-6-(erythro-1,2,3-trihydroxypropyl)dihydropteridine triphosphate + H2O -> Acetaldehyde + 6-carboxy-5,6,7,8-tetrahydropterin + H+ + Inorganic triphosphate  (cytosol)
   Genes: PA2666

75. 7-deaza-7-carboxyguanine synthase, EC 4.3.99.3
   6-carboxy-5,6,7,8-tetrahydropterin + H+ -> 7-deaza-7-carboxyguanine + Ammonium  (cytosol)
   Genes: PA0975

76. 7-cyano-7-carbaguanine synthase, EC 6.3.4.20
   ATP + 7-deaza-7-carboxyguanine + Ammonium -> ADP + H2O + H+ + Phosphate + 7-cyano-7-carbaguanine  (cytosol)
   Genes: PA0976

77. 7-cyano-7-deazaguanine reductase, EC 1.7.1.13
   3 H+ + 2 Nicotinamide adenine dinucleotide phosphate - reduced + 7-cyano-7-carbaguanine -> 2 Nicotinamide adenine dinucleotide phosphate + 7-aminomethyl-7-deazaguanine  (cytosol)
   Genes: PA2806

78. Cobinamide adenyltransferase, EC 2.5.1.17
   ATP + Cobinamide + H+ <-> Adenosyl cobinamide + Inorganic triphosphate  (cytosol)
   Genes: cobO

79. GTP diphosphokinase, EC 2.7.6.5
   ATP + GTP -> AMP + Guanosine 3'-diphosphate 5'-triphosphate + H+  (cytosol)
   Genes: relA

80. Guanosine-5'-triphosphate,3'-diphosphate diphosphatase, EC 3.6.1.11, 3.6.1.40
   Guanosine 3'-diphosphate 5'-triphosphate + H2O -> H+ + Phosphate + Guanosine 3',5'-bis(diphosphate)  (cytosol)
   Genes: ppx

81. Hydroxymethylpyrimidine kinase (ATP), EC 2.7.1.49, 2.7.4.7
   4-Amino-5-hydroxymethyl-2-methylpyrimidine + ATP -> 4-Amino-2-methyl-5-phosphomethylpyrimidine + ADP + H+  (cytosol)
   Genes: thiD

82. Phosphomethylpyrimidine kinase, EC 2.7.4.7, 2.7.1.49
   4-Amino-2-methyl-5-phosphomethylpyrimidine + ATP -> 2-Methyl-4-amino-5-hydroxymethylpyrimidine diphosphate + ADP  (cytosol)
   Genes: thiD

83. 2-Methyl-4-amino-5-hydroxymethylpyrimidine diphosphatase
   2-Methyl-4-amino-5-hydroxymethylpyrimidine diphosphate + H2O -> 4-Amino-2-methyl-5-phosphomethylpyrimidine + H+ + Phosphate  (cytosol)
   Genes: PA2625

84. Isochorismate synthase, EC 5.4.4.2
   Chorismate <-> Isochorismate  (cytosol)
   Genes: pchA

85. Isochorismatase, EC 3.3.2.1
   H2O + Isochorismate -> 2,3-Dihydro-2,3-dihydroxybenzoate + Pyruvate  (cytosol)
   Genes: phzD1 or phzD1

86. 3-methyl-2-oxobutanoate hydroxymethyltransferase, EC 2.1.2.11
   3-Methyl-2-oxobutanoate + H2O + 5,10-Methylenetetrahydrofolate -> 2-Dehydropantoate + 5,6,7,8-Tetrahydrofolate  (cytosol)
   Genes: PA1598 or panB

87. 2-dehydropantoate 2-reductase, EC 1.1.1.169
   2-Dehydropantoate + H+ + Nicotinamide adenine dinucleotide phosphate - reduced -> Nicotinamide adenine dinucleotide phosphate + (R)-Pantoate  (cytosol)
   Genes: PA1752 or panE

88. Dihydrofolate reductase, EC 1.5.1.3
   7,8-Dihydrofolate + H+ + Nicotinamide adenine dinucleotide phosphate - reduced <-> Nicotinamide adenine dinucleotide phosphate + 5,6,7,8-Tetrahydrofolate  (cytosol)
   Genes: folA

89. NAD diphosphatase, EC 3.6.1.22, 3.6.1.9
   H2O + Nicotinamide adenine dinucleotide -> AMP + 2 H+ + NMN  (cytosol)
   Genes: PA1823

90. NMNATr, EC 2.7.7.18
   ATP + H+ + NMN <-> Nicotinamide adenine dinucleotide + Diphosphate  (cytosol)
   Genes: nadD

91. Nicotinamide-nucleotide amidase, EC 3.5.1.42
   H2O + NMN -> Ammonium + Nicotinate D-ribonucleotide  (cytosol)
   Genes: PA3618 or PA2141

92. NAD kinase, EC 2.7.1.23
   ATP + Nicotinamide adenine dinucleotide -> ADP + H+ + Nicotinamide adenine dinucleotide phosphate  (cytosol)
   Genes: PA3088

93. Phosphopantothenoylcysteine decarboxylase, EC 4.1.1.36, 6.3.2.5
   N-((R)-4-Phosphopantothenoyl)-L-cysteine + H+ -> CO2 + Pantetheine 4'-phosphate  (cytosol)
   Genes: coaC

94. Pantetheine-phosphate adenylyltransferase, EC 2.7.7.3
   ATP + H+ + Pantetheine 4'-phosphate -> Dephospho-CoA + Diphosphate  (cytosol)
   Genes: coaD

95. Dephospho-CoA kinase, EC 2.7.1.24
   ATP + Dephospho-CoA -> ADP + Coenzyme A + H+  (cytosol)
   Genes: coaE

96. Pyridoxamine 5'-phosphate oxidase, EC 1.4.3.5
   H2O + O2 + Pyridoxamine 5'-phosphate -> Hydrogen peroxide + Ammonium + Pyridoxal 5'-phosphate  (cytosol)
   Genes: pdxH

97. 4-amino-4-deoxychorismate synthase, EC 2.6.1.85, 4.1.3.27
   Chorismate + L-Glutamine -> 4-amino-4-deoxychorismate + L-Glutamate  (cytosol)
   Genes: pabB or phnB

98. 4-aminobenzoate synthase, EC 4.1.3.38
   4-amino-4-deoxychorismate -> 4-Aminobenzoate + H+ + Pyruvate  (cytosol)
   Genes: pabC

99. Dihydrofolate synthase, EC 6.3.2.12, 6.3.2.17
   ATP + Dihydropteroate + L-Glutamate -> ADP + 7,8-Dihydrofolate + H+ + Phosphate  (cytosol)
   Genes: folC

100. Gamma-glutamylcysteine synthetase, EC 6.3.2.2
   ATP + L-Cysteine + L-Glutamate -> ADP + Gamma-L-Glutamyl-L-cysteine + H+ + Phosphate  (cytosol)
   Genes: gshA

101. Glutathione synthetase, EC 6.3.2.3
   ATP + Gamma-L-Glutamyl-L-cysteine + Glycine -> ADP + Reduced glutathione + H+ + Phosphate  (cytosol)
   Genes: gshB

102. Glutamyl-tRNA synthetase, EC 6.1.1.-, 6.1.1.17, 6.1.1.24
   ATP + L-Glutamate + TRNA (Glu) -> AMP + L-Glutamyl-tRNA(Glu) + Diphosphate  (cytosol)
   Genes: gltX

103. Glutamyl-tRNA reductase, EC 1.2.1.70
   L-Glutamyl-tRNA(Glu) + H+ + Nicotinamide adenine dinucleotide phosphate - reduced -> L-Glutamate 1-semialdehyde + Nicotinamide adenine dinucleotide phosphate + TRNA (Glu)  (cytosol)
   Genes: hemA

104. Glutamate-1-semialdehyde aminotransferase, EC 5.4.3.8
   L-Glutamate 1-semialdehyde <-> 5-Amino-4-oxopentanoate  (cytosol)
   Genes: PA4088 or hemL or PA5523

105. Porphobilinogen synthase, EC 4.2.1.24
   2 5-Amino-4-oxopentanoate -> 2 H2O + H+ + Porphobilinogen  (cytosol)
   Genes: hemB

106. Hydroxymethylbilane synthase, EC 2.5.1.61, 4.3.1.8
   H2O + 4 Porphobilinogen -> Hydroxymethylbilane + 4 Ammonium  (cytosol)
   Genes: hemC

107. Uroporphyrinogen-III synthase, EC 4.2.1.75
   Hydroxymethylbilane -> H2O + Uroporphyrinogen III  (cytosol)
   Genes: hemD

108. Uroporphyrinogen methyltransferase, EC 2.1.1.107, 1.3.1.76, 4.99.1.4
   2 S-Adenosyl-L-methionine + Uroporphyrinogen III -> 2 S-Adenosyl-L-homocysteine + Dihydrosirohydrochlorin + H+  (cytosol)
   Genes: PA0510 or cysG or cobA or PA5258

109. Sirohydrochlorin dehydrogenase (NAD), EC 1.3.1.76, 2.1.1.107, 4.99.1.4
   Dihydrosirohydrochlorin + Nicotinamide adenine dinucleotide -> H+ + Nicotinamide adenine dinucleotide - reduced + Sirohydrochlorin  (cytosol)
   Genes: cysG

110. Sirohydrochlorin ferrochelatase, EC 4.99.1.4, 1.3.1.76, 2.1.1.107
   Fe2+ + Sirohydrochlorin -> 3 H+ + Siroheme  (cytosol)
   Genes: cysG

111. Uroporphyrinogen decarboxylase (uroporphyrinogen III), EC 4.1.1.37
   4 H+ + Uroporphyrinogen III -> 4 CO2 + Coproporphyrinogen III  (cytosol)
   Genes: hemE

112. Coproporphyrinogen oxidase (O2 required), EC 1.3.3.3
   Coproporphyrinogen III + 2 H+ + O2 -> 2 CO2 + 2 H2O + Protoporphyrinogen IX  (cytosol)
   Genes: hemF

113. Protoporphyrinogen oxidase (aerobic), EC 1.3.3.4
   1.5 O2 + Protoporphyrinogen IX -> 3 H2O + Protoporphyrin  (cytosol)
   Genes: PA5257

114. Ferrochelatase, EC 4.99.1.1
   Fe2+ + Protoporphyrin -> 2 H+ + Protoheme  (cytosol)
   Genes: hemH

115. Oxygen Independent coproporphyrinogen-III oxidase, EC 1.3.98.3, 1.3.99.22
   2 S-Adenosyl-L-methionine + Coproporphyrinogen III -> 2 CO2 + 2 5'-Deoxyadenosine + 2 L-Methionine + Protoporphyrinogen IX  (cytosol)
   Genes: hemN

116. 2-octaprenyl-6-methoxyphenol hydroxylase, EC 1.14.13.-
   2-Octaprenyl-6-methoxyphenol + 0.5 O2 -> 2-Octaprenyl-6-methoxy-1,4-benzoquinol  (cytosol)
   Genes: ubiH

117. 2-Octaprenyl-6-methoxy-benzoquinol methylase, EC 2.1.1.201, 2.1.1.163
   2-Octaprenyl-6-methoxy-1,4-benzoquinol + S-Adenosyl-L-methionine -> 2-Octaprenyl-3-methyl-6-methoxy- 1,4-benzoquinol + S-Adenosyl-L-homocysteine + H+  (cytosol)
   Genes: ubiE

118. 2-Octaprenyl-3-methyl-6-methoxy-1,4-benzoquinol hydroxylase, EC 1.14.13.-
   2-Octaprenyl-3-methyl-6-methoxy- 1,4-benzoquinol + 0.5 O2 -> 2-Octaprenyl-3-methyl-5-hydroxy-6-methoxy-1,4-benzoquinol  (cytosol)
   Genes: PA0655 or PA5221

119. 3-Dimethylubiquinonol 3-methyltransferase, EC 2.1.1.64, 2.1.1.222
   2-Octaprenyl-3-methyl-5-hydroxy-6-methoxy-1,4-benzoquinol + S-Adenosyl-L-methionine -> S-Adenosyl-L-homocysteine + H+ + Ubiquinol-8  (cytosol)
   Genes: ubiG

120. Adenosylcobyric acid synthase (glutamine-hydrolysing), EC 6.3.5.10
   Adenosyl cobyrinate diamide + 4 ATP + 4 L-Glutamine + 4 H2O -> Adenosylcobyric acid + 4 ADP + 4 L-Glutamate + 4 H+ + 4 Phosphate  (cytosol)
   Genes: cobQ

121. ISC [4Fe-4S] Transfer
   4 H+ + IscU with bound [4Fe-4S] cluster -> [4Fe-4S] iron-sulfur cluster + IscU scaffold protein  (cytosol)
   Genes: iscA and iscU

122. Lipoate synthase, EC 2.8.1.8
   [4Fe-4S] iron-sulfur cluster + 2 S-Adenosyl-L-methionine + H+ + Nicotinamide adenine dinucleotide + Octanoate (protein bound) -> [2Fe-2S] iron-sulfur cluster + 2 5'-Deoxyadenosine + 2 Fe2+ + Lipoate (protein bound) + 2 L-Methionine + Nicotinamide adenine dinucleotide - reduced  (cytosol)
   Genes: lis

123. SUF Cysteine desulfuration, EC 2.8.1.7, 4.4.1.-, 4.4.1.16
   L-Cysteine + SufSE sulfur acceptor complex -> L-Alanine + SufSE with bound sulfur  (cytosol)
   Genes: PA3667 and PA3668

124. 4-amino-2-methyl-5-phosphomethylpyrimidine synthetase, EC 4.1.99.17
   5-amino-1-(5-phospho-D-ribosyl)imidazole + H2O + Nicotinamide adenine dinucleotide -> 4-Amino-2-methyl-5-phosphomethylpyrimidine + 2 Formate + 3 H+ + Nicotinamide adenine dinucleotide - reduced  (cytosol)
   Genes: thiC

125. Lipoyl(octanoyl) transferase, EC 2.3.1.181
   H+ + Octanoyl-ACP (n-C8:0ACP) -> Acyl carrier protein + Octanoate (protein bound)  (cytosol)
   Genes: lipB

126. FAD reductase, EC 1.5.1.36, 1.5.1.37, 1.5.1.45
   Flavin adenine dinucleotide oxidized + H+ + Nicotinamide adenine dinucleotide - reduced -> Flavin adenine dinucleotide reduced + Nicotinamide adenine dinucleotide  (cytosol)
   Genes: hpaC

127. NAD nucleosidase, EC 3.2.2.5, 3.2.2.6, 3.5.1.-
   H2O + Nicotinamide adenine dinucleotide -> ADPribose + H+ + Nicotinamide  (cytosol)
   Genes: PA1197 or PA1125

128. Nicotinamidase, EC 3.5.1.19, 3.5.1.-
   H2O + Nicotinamide -> Nicotinate + Ammonium  (cytosol)
   Genes: PA4918

129. Dihydroneopterin epimerase, EC 4.1.2.25
   Dihydroneopterin <-> Dihydromonapterin  (cytosol)
   Genes: folB

130. Dihydromonapterin reductase, EC 1.5.1.-, 1.5.1.3
   Dihydromonapterin + H+ + Nicotinamide adenine dinucleotide phosphate - reduced -> Nicotinamide adenine dinucleotide phosphate + Tetrahydromonapterin  (cytosol)
   Genes: folM

131. L-aspartate oxidase, EC 1.4.3.16
   L-Aspartate + Ubiquinone-8 -> H+ + Iminoaspartate + Ubiquinol-8  (cytosol)
   Genes: nadB

132. L-aspartate oxidase, EC 1.5.99.-, 1.4.3.16
   L-Aspartate + Fumarate -> H+ + Iminoaspartate + Succinate  (cytosol)
   Genes: nadB

133. 2,3-dihydroxybenzoylserine hydrolase
   2,3-dihydroxybenzoylserine + H2O -> 2,3-Dihydroxybenzoate + L-Serine  (cytosol)

134. 2,3-dihydroxybenzoate adenylate synthase, EC 2.7.7.58
   2,3-Dihydroxybenzoate + ATP + H+ -> (2,3-Dihydroxybenzoyl)adenylate + Diphosphate  (cytosol)

135. L-aspartate oxidase, EC 1.4.3.16
   L-Aspartate + Ubiquinone-9 -> H+ + Iminoaspartate + Ubiquinol-9  (cytosol)
   Genes: nadB

136. Acyl-carrier protein synthase, EC 2.7.8.7
   Apoprotein + Coenzyme A -> Acyl carrier protein + H+ + Adenosine 3',5'-bisphosphate  (cytosol)
   Genes: pcpS

137. Thiamin pyrophosphatase, EC 3.6.1.-, 3.6.1.15
   H2O + Thiamine diphosphate -> H+ + Phosphate + Thiamin monophosphate  (cytosol)
   Genes: PA4952

138. Thiamine-phosphate kinase, EC 2.7.4.16
   ATP + Thiamin monophosphate -> ADP + Thiamine diphosphate  (cytosol)
   Genes: thiL

Genes: PA2625, thrC, pabC, ribD, panD, nadB, moeA2, mobA, ipk, PA5357, moaA1, moaC, hemF, hemN, ribB, folA, folC, ispA, lytB, coaE, PA1752, panE, dxr, dxs, epd, adhC, PA_s0001, hemH, hpaC, ribF, PA4088, hemL, PA5523, spoT, gshA, hemA, gltX, gor, ggt, gshB, folE1, folE2, PA5539, ppx, relA, ubiA, cyoE, PA0113, hemC, thiD, pchA, phzD1, PA4841, gcpE, ygbB, ygbP, PA1598, panB, moaB2, moaD, moaE, moeB, PA1823, PA3088, pncB1, pncB2, PA4918, nadC, ispB, PA5237, PA4019, PA0254, ubiB, panC, pdxH, pdxA, pdxJ, pdxY, pdxB, PA4279, hemB, coaC, PA0431, PA5257, coaD, nadA, ribE, ribC, PA3628, cysG, PA4952, thiL, PA0510, cobA, PA5258, hemD, hemE, pabB, phnB, PA0655, PA5221, ubiG, ubiE, ubiH, cobQ, cobO, cobU, bioD, bioA, PA1280, cobV, serC, iscA, iscU, lis, bioB, PA3667, PA3668, iscS, PA2062, thiC, lipB, uppS, PA3446, msuE, bioF, nadD, PA3618, PA2141, PA1197, PA1125, PA2806, PA0976, PA0975, PA2666, folM, folB, pcpS